Cardiolipin Biosynthesis CL(16:0/i-16:0/a-17:0/21:0) (SMP0208616)

Organism: Homo sapiens
Category: Metabolite Pathway / Metabolic

Description:
Cardiolipin (CL) is an important component of the inner mitochondrial membrane where it constitutes about 20% of the total lipid composition. It is essential for the optimal function of numerous enzymes that are involved in mitochondrial energy metabolism (Wikipedia). Cardiolipin biosynthesis occurs mainly in the mitochondria, but there also exists an alternative synthesis route for CDP-diacylglycerol that takes place in the endoplasmic reticulum. This second route may supplement this pathway. All membrane-localized enzymes are coloured dark green in the image. First, dihydroxyacetone phosphate (or glycerone phosphate) from glycolysis is used by the cytosolic enzyme glycerol-3-phosphate dehydrogenase [NAD(+)] to synthesize sn-glycerol 3-phosphate. Second, the mitochondrial outer membrane enzyme glycerol-3-phosphate acyltransferase esterifies an acyl-group to the sn-1 position of sn-glycerol 3-phosphate to form 1-acyl-sn-glycerol 3-phosphate (lysophosphatidic acid or LPA). Third, the enzyme 1-acyl-sn-glycerol-3-phosphate acyltransferase converts LPA into phosphatidic acid (PA or 1,2-diacyl-sn-glycerol 3-phosphate) by esterifying an acyl-group to the sn-2 position of the glycerol backbone. PA is then transferred to the inner mitochondrial membrane to continue cardiolipin synthesis. Fourth, magnesium-dependent phosphatidate cytidylyltransferase catalyzes the conversion of PA into CDP-diacylglycerol. Fifth, CDP-diacylglycerol--glycerol-3-phosphate 3-phosphatidyltransferase synthesizes phosphatidylglycerophosphate (PGP). Sixth, phosphatidylglycerophosphatase and protein-tyrosine phosphatase dephosphorylates PGP to form phosphatidylglycerol (PG). Last, cardiolipin synthase catalyzes the synthesis of cardiolipin by transferring a phosphatidyl group from a second CDP-diacylglycerol to PG. It requires a divalent metal cation cofactor.

References:
PMID 16678169, PMID 21173190, PMID 22409430, PMID 18238778, PMID 24549054, PMID 7772607, PMID 14702039, PMID 17974005